# RNA polymerase - Borrelia afzelii (Maryland)
KEGG pathway bafz03020
Organism: Borrelia afzelii (Maryland) (Prokaryotes > Bacteria > Spirochaetota > Borreliella)
Genes are placed on KEGG's reference pathway by orthology. The organism may not use every step.
Class: Genetic Information Processing > Transcription

Genes
* rpoB (BafPKo_0391): DNA-directed RNA polymerase, beta subunit [K03043; EC 2.7.7.6]
* rpoC (BafPKo_0390): DNA-directed RNA polymerase, beta' subunit [K03046; EC 2.7.7.6]
* rpoA (BafPKo_0518): DNA-directed RNA polymerase, alpha subunit [K03040; EC 2.7.7.6]
